Model Exported from COBRA Toolbox (hongzhonglu/yeast_GEM_multi_omics_analysis): Glycerophospholipid metabolism (part 3 of 3)
Organism: Saccharomyces cerevisiae S288C
347 reactions and 25 genes.

224. MLCL (1-16:0, 2-18:1, 4-18:1):PC (1-18:0, 2-18:1) acyltransferase, mitochondrial membrane
   monolysocardiolipin (1-16:0, 2-18:1, 4-18:1) + phosphatidylcholine (1-18:0, 2-18:1) <-> 1-acylglycerophosphocholine (18:0) + cardiolipin (1-16:0, 2-18:1, 3-18:1, 4-18:1)  (cytoplasm)
   Genes: TAZ1 [YPR140W]

225. lysoPC acyltransferase (1-18:0, 2-16:1), mitochondrial membrane
   1-acylglycerophosphocholine (18:0) + palmitoleoyl-CoA(4-) -> phosphatidylcholine (1-18:0, 2-16:1) + coenzyme A  (cytoplasm)

226. lysoPC acyltransferase (1-18:0, 2-18:1), mitochondrial membrane
   1-acylglycerophosphocholine (18:0) + oleoyl-CoA -> phosphatidylcholine (1-18:0, 2-18:1) + coenzyme A  (cytoplasm)

227. CL synthase (1-16:0, 2-16:1, 3-18:0, 4-16:1), mitochondrial membrane
   CDP-diacylglycerol (1-16:0, 2-16:1) + phosphatidylglycerol (1-18:0, 2-16:1) -> 2 H+ + CMP + cardiolipin (1-16:0, 2-16:1, 3-18:0, 4-16:1)  (cytoplasm)
   Genes: CRD1 [YDL142C]
   Note: model.S(1588,1242) curated (PR #222)

228. CL (1-16:0, 2-16:1, 3-18:0, 4-16:1) phospholipase (3-position), mitochondrial membrane
   H2O + cardiolipin (1-16:0, 2-16:1, 3-18:0, 4-16:1) -> H+ + stearate + monolysocardiolipin (1-16:0, 2-16:1, 4-16:1)  (cytoplasm)
   Genes: CLD1 [YGR110W]

229. CL synthase (1-16:0, 2-16:1, 3-18:1, 4-16:1), mitochondrial membrane
   CDP-diacylglycerol (1-16:0, 2-16:1) + phosphatidylglycerol (1-18:1, 2-16:1) -> 2 H+ + CMP + cardiolipin (1-16:0, 2-16:1, 3-18:1, 4-16:1)  (cytoplasm)
   Genes: CRD1 [YDL142C]
   Note: model.S(1588,1243) curated (PR #222)

230. CL synthase (1-16:0, 2-16:1, 3-16:0, 4-18:1), mitochondrial membrane
   CDP-diacylglycerol (1-16:0, 2-16:1) + phosphatidylglycerol (1-16:0, 2-18:1) -> 2 H+ + CMP + cardiolipin (1-16:0, 2-16:1, 3-16:0, 4-18:1)  (cytoplasm)
   Genes: CRD1 [YDL142C]
   Note: model.S(1588,1244) curated (PR #222)

231. CL synthase (1-16:0, 2-16:1, 3-16:1, 4-18:1), mitochondrial membrane
   CDP-diacylglycerol (1-16:0, 2-16:1) + phosphatidylglycerol (1-16:1, 2-18:1) -> 2 H+ + CMP + cardiolipin (1-16:0, 2-16:1, 3-16:1, 4-18:1)  (cytoplasm)
   Genes: CRD1 [YDL142C]
   Note: model.S(1588,1245) curated (PR #222)

232. CDP-diacylglycerol synthase (1-16:1, 2-18:1), mitochondrial membrane
   CTP + H+ + phosphatidate (1-16:1, 2-18:1) <-> diphosphate + CDP-diacylglycerol (1-16:1, 2-18:1)  (cytoplasm)
   Genes: CDS1 [YBR029C]

233. CL synthase (1-16:1, 2-18:1, 3-16:0, 4-16:1), mitochondrial membrane
   CDP-diacylglycerol (1-16:1, 2-18:1) + phosphatidylglycerol (1-16:0, 2-16:1) -> 2 H+ + CMP + cardiolipin (1-16:1, 2-18:1, 3-16:0, 4-16:1)  (cytoplasm)
   Genes: CRD1 [YDL142C]
   Note: model.S(1588,1270) curated (PR #222)

234. CL synthase (1-16:1, 2-18:1, 3-16:1, 4-16:1), mitochondrial membrane
   CDP-diacylglycerol (1-16:1, 2-18:1) + phosphatidylglycerol (1-16:1, 2-16:1) -> 2 H+ + CMP + cardiolipin (1-16:1, 2-18:1, 3-16:1, 4-16:1)  (cytoplasm)
   Genes: CRD1 [YDL142C]
   Note: model.S(1588,1271) curated (PR #222)

235. CL synthase (1-16:1, 2-18:1, 3-18:0, 4-16:1), mitochondrial membrane
   CDP-diacylglycerol (1-16:1, 2-18:1) + phosphatidylglycerol (1-18:0, 2-16:1) -> 2 H+ + CMP + cardiolipin (1-16:1, 2-18:1, 3-18:0, 4-16:1)  (cytoplasm)
   Genes: CRD1 [YDL142C]
   Note: model.S(1588,1272) curated (PR #222)

236. CL synthase (1-16:1, 2-18:1, 3-18:1, 4-16:1), mitochondrial membrane
   CDP-diacylglycerol (1-16:1, 2-18:1) + phosphatidylglycerol (1-18:1, 2-16:1) -> 2 H+ + CMP + cardiolipin (1-16:1, 2-18:1, 3-18:1, 4-16:1)  (cytoplasm)
   Genes: CRD1 [YDL142C]
   Note: model.S(1588,1273) curated (PR #222)

237. CL synthase (1-16:1, 2-18:1, 3-16:0, 4-18:1), mitochondrial membrane
   CDP-diacylglycerol (1-16:1, 2-18:1) + phosphatidylglycerol (1-16:0, 2-18:1) -> 2 H+ + CMP + cardiolipin (1-16:1, 2-18:1, 3-16:0, 4-18:1)  (cytoplasm)
   Genes: CRD1 [YDL142C]
   Note: model.S(1588,1274) curated (PR #222)

238. CL synthase (1-16:1, 2-18:1, 3-16:1, 4-18:1), mitochondrial membrane
   CDP-diacylglycerol (1-16:1, 2-18:1) + phosphatidylglycerol (1-16:1, 2-18:1) -> 2 H+ + CMP + cardiolipin (1-16:1, 2-18:1, 3-16:1, 4-18:1)  (cytoplasm)
   Genes: CRD1 [YDL142C]
   Note: model.S(1588,1275) curated (PR #222)

239. PS decarboxylase (1-16:0, 2-16:1), mitochondrial membrane
   phosphatidyl-L-serine (1-16:0, 2-16:1) -> carbon dioxide + phosphatidylethanolamine (1-16:0, 2-16:1)  (cytoplasm)
   Genes: PSD1 [YNL169C]
   Note: model.S(1588,1156) curated (PR #222)

240. PS decarboxylase (1-16:1, 2-16:1), mitochondrial membrane
   phosphatidyl-L-serine (1-16:1, 2-16:1) -> carbon dioxide + phosphatidylethanolamine (1-16:1, 2-16:1)  (cytoplasm)
   Genes: PSD1 [YNL169C]
   Note: model.S(1588,1157) curated (PR #222)

241. PS decarboxylase (1-18:0, 2-16:1), mitochondrial membrane
   phosphatidyl-L-serine (1-18:0, 2-16:1) -> carbon dioxide + phosphatidylethanolamine (1-18:0, 2-16:1)  (cytoplasm)
   Genes: PSD1 [YNL169C]
   Note: model.S(1588,1158) curated (PR #222)

242. PS decarboxylase (1-18:1, 2-16:1), mitochondrial membrane
   phosphatidyl-L-serine (1-18:1, 2-16:1) -> carbon dioxide + phosphatidylethanolamine (1-18:1, 2-16:1)  (cytoplasm)
   Genes: PSD1 [YNL169C]
   Note: model.S(1588,1159) curated (PR #222)

243. PS decarboxylase (1-16:0, 2-18:1), mitochondrial membrane
   phosphatidyl-L-serine (1-16:0, 2-18:1) -> carbon dioxide + phosphatidylethanolamine (1-16:0, 2-18:1)  (cytoplasm)
   Genes: PSD1 [YNL169C]
   Note: model.S(1588,1160) curated (PR #222)

244. PS decarboxylase (1-16:1, 2-18:1), mitochondrial membrane
   phosphatidyl-L-serine (1-16:1, 2-18:1) -> carbon dioxide + phosphatidylethanolamine (1-16:1, 2-18:1)  (cytoplasm)
   Genes: PSD1 [YNL169C]
   Note: model.S(1588,1161) curated (PR #222)

245. PS decarboxylase (1-18:0, 2-18:1), mitochondrial membrane
   phosphatidyl-L-serine (1-18:0, 2-18:1) -> carbon dioxide + phosphatidylethanolamine (1-18:0, 2-18:1)  (cytoplasm)
   Genes: PSD1 [YNL169C]
   Note: model.S(1588,1162) curated (PR #222)

246. PS decarboxylase (1-18:1, 2-18:1), mitochondrial membrane
   phosphatidyl-L-serine (1-18:1, 2-18:1) -> carbon dioxide + phosphatidylethanolamine (1-18:1, 2-18:1)  (cytoplasm)
   Genes: PSD1 [YNL169C]
   Note: model.S(1588,1163) curated (PR #222)

247. PE methyltransferase (1-16:0, 2-16:1), ER membrane
   phosphatidylethanolamine (1-16:0, 2-16:1) + S-adenosyl-L-methionine -> H+ + S-adenosyl-L-homocysteine + phosphatidyl-N-methylethanolamine (1-16:0, 2-16:1)  (cytoplasm)
   Genes: CHO2 [YGR157W] or OPI3 [YJR073C]

248. phosphatidyl-N-methylethanolamine methyltransferase (1-16:0, 2-16:1), ER membrane
   S-adenosyl-L-methionine + phosphatidyl-N-methylethanolamine (1-16:0, 2-16:1) -> H+ + S-adenosyl-L-homocysteine + phosphatidyl-N,N-dimethylethanolamine (1-16:0, 2-16:1)  (cytoplasm)
   Genes: OPI3 [YJR073C]

249. phosphatidyl-N,N-dimethylethanolamine methyltransferase (1-16:0, 2-16:1), ER membrane
   S-adenosyl-L-methionine + phosphatidyl-N,N-dimethylethanolamine (1-16:0, 2-16:1) -> H+ + S-adenosyl-L-homocysteine + phosphatidylcholine (1-16:0, 2-16:1)  (cytoplasm)
   Genes: OPI3 [YJR073C]

250. PE methyltransferase (1-16:1, 2-16:1), ER membrane
   S-adenosyl-L-methionine + phosphatidylethanolamine (1-16:1, 2-16:1) -> H+ + S-adenosyl-L-homocysteine + phosphatidyl-N-methylethanolamine (1-16:1, 2-16:1)  (cytoplasm)
   Genes: CHO2 [YGR157W] or OPI3 [YJR073C]

251. phosphatidyl-N-methylethanolamine methyltransferase (1-16:1, 2-16:1), ER membrane
   S-adenosyl-L-methionine + phosphatidyl-N-methylethanolamine (1-16:1, 2-16:1) -> H+ + S-adenosyl-L-homocysteine + phosphatidyl-N,N-dimethylethanolamine (1-16:1, 2-16:1)  (cytoplasm)
   Genes: OPI3 [YJR073C]

252. phosphatidyl-N,N-dimethylethanolamine methyltransferase (1-16:1, 2-16:1), ER membrane
   S-adenosyl-L-methionine + phosphatidyl-N,N-dimethylethanolamine (1-16:1, 2-16:1) -> H+ + S-adenosyl-L-homocysteine + phosphatidylcholine (1-16:1, 2-16:1)  (cytoplasm)
   Genes: OPI3 [YJR073C]

253. PE methyltransferase (1-18:0, 2-16:1), ER membrane
   S-adenosyl-L-methionine + phosphatidylethanolamine (1-18:0, 2-16:1) -> H+ + S-adenosyl-L-homocysteine + phosphatidyl-N-methylethanolamine (1-18:0, 2-16:1)  (cytoplasm)
   Genes: CHO2 [YGR157W] or OPI3 [YJR073C]

254. phosphatidyl-N-methylethanolamine methyltransferase (1-18:0, 2-16:1), ER membrane
   S-adenosyl-L-methionine + phosphatidyl-N-methylethanolamine (1-18:0, 2-16:1) -> H+ + S-adenosyl-L-homocysteine + phosphatidyl-N,N-dimethylethanolamine (1-18:0, 2-16:1)  (cytoplasm)
   Genes: OPI3 [YJR073C]

255. phosphatidyl-N,N-dimethylethanolamine methyltransferase (1-18:0, 2-16:1), ER membrane
   S-adenosyl-L-methionine + phosphatidyl-N,N-dimethylethanolamine (1-18:0, 2-16:1) -> H+ + S-adenosyl-L-homocysteine + phosphatidylcholine (1-18:0, 2-16:1)  (cytoplasm)
   Genes: OPI3 [YJR073C]

256. PE methyltransferase (1-18:1, 2-16:1), ER membrane
   S-adenosyl-L-methionine + phosphatidylethanolamine (1-18:1, 2-16:1) -> H+ + S-adenosyl-L-homocysteine + phosphatidyl-N-methylethanolamine (1-18:1, 2-16:1)  (cytoplasm)
   Genes: CHO2 [YGR157W] or OPI3 [YJR073C]

257. phosphatidyl-N-methylethanolamine methyltransferase (1-18:1, 2-16:1), ER membrane
   S-adenosyl-L-methionine + phosphatidyl-N-methylethanolamine (1-18:1, 2-16:1) -> H+ + S-adenosyl-L-homocysteine + phosphatidyl-N,N-dimethylethanolamine (1-18:1, 2-16:1)  (cytoplasm)
   Genes: OPI3 [YJR073C]

258. phosphatidyl-N,N-dimethylethanolamine methyltransferase (1-18:1, 2-16:1), ER membrane
   S-adenosyl-L-methionine + phosphatidyl-N,N-dimethylethanolamine (1-18:1, 2-16:1) -> H+ + S-adenosyl-L-homocysteine + phosphatidylcholine (1-18:1, 2-16:1)  (cytoplasm)
   Genes: OPI3 [YJR073C]

259. PE methyltransferase (1-16:0, 2-18:1), ER membrane
   S-adenosyl-L-methionine + phosphatidylethanolamine (1-16:0, 2-18:1) -> H+ + S-adenosyl-L-homocysteine + phosphatidyl-N-methylethanolamine (1-16:0, 2-18:1)  (cytoplasm)
   Genes: CHO2 [YGR157W] or OPI3 [YJR073C]

260. phosphatidyl-N-methylethanolamine methyltransferase (1-16:0, 2-18:1), ER membrane
   S-adenosyl-L-methionine + phosphatidyl-N-methylethanolamine (1-16:0, 2-18:1) -> H+ + S-adenosyl-L-homocysteine + phosphatidyl-N,N-dimethylethanolamine (1-16:0, 2-18:1)  (cytoplasm)
   Genes: OPI3 [YJR073C]

261. phosphatidyl-N,N-dimethylethanolamine methyltransferase (1-16:0, 2-18:1), ER membrane
   S-adenosyl-L-methionine + phosphatidyl-N,N-dimethylethanolamine (1-16:0, 2-18:1) -> H+ + S-adenosyl-L-homocysteine + phosphatidylcholine (1-16:0, 2-18:1)  (cytoplasm)
   Genes: OPI3 [YJR073C]

262. PE methyltransferase (1-16:1, 2-18:1), ER membrane
   S-adenosyl-L-methionine + phosphatidylethanolamine (1-16:1, 2-18:1) -> H+ + S-adenosyl-L-homocysteine + phosphatidyl-N-methylethanolamine (1-16:1, 2-18:1)  (cytoplasm)
   Genes: CHO2 [YGR157W] or OPI3 [YJR073C]

263. phosphatidyl-N-methylethanolamine methyltransferase (1-16:1, 2-18:1), ER membrane
   S-adenosyl-L-methionine + phosphatidyl-N-methylethanolamine (1-16:1, 2-18:1) -> H+ + S-adenosyl-L-homocysteine + phosphatidyl-N,N-dimethylethanolamine (1-16:1, 2-18:1)  (cytoplasm)
   Genes: OPI3 [YJR073C]

264. phosphatidyl-N,N-dimethylethanolamine methyltransferase (1-16:1, 2-18:1), ER membrane
   S-adenosyl-L-methionine + phosphatidyl-N,N-dimethylethanolamine (1-16:1, 2-18:1) -> H+ + S-adenosyl-L-homocysteine + phosphatidylcholine (1-16:1, 2-18:1)  (cytoplasm)
   Genes: OPI3 [YJR073C]

265. PE methyltransferase (1-18:0, 2-18:1), ER membrane
   S-adenosyl-L-methionine + phosphatidylethanolamine (1-18:0, 2-18:1) -> H+ + S-adenosyl-L-homocysteine + phosphatidyl-N-methylethanolamine (1-18:0, 2-18:1)  (cytoplasm)
   Genes: CHO2 [YGR157W] or OPI3 [YJR073C]

266. phosphatidyl-N-methylethanolamine methyltransferase (1-18:0, 2-18:1), ER membrane
   S-adenosyl-L-methionine + phosphatidyl-N-methylethanolamine (1-18:0, 2-18:1) -> H+ + S-adenosyl-L-homocysteine + phosphatidyl-N,N-dimethylethanolamine (1-18:0, 2-18:1)  (cytoplasm)
   Genes: OPI3 [YJR073C]

267. phosphatidyl-N,N-dimethylethanolamine methyltransferase (1-18:0, 2-18:1), ER membrane
   S-adenosyl-L-methionine + phosphatidyl-N,N-dimethylethanolamine (1-18:0, 2-18:1) -> H+ + S-adenosyl-L-homocysteine + phosphatidylcholine (1-18:0, 2-18:1)  (cytoplasm)
   Genes: OPI3 [YJR073C]

268. PE methyltransferase (1-18:1, 2-18:1), ER membrane
   S-adenosyl-L-methionine + phosphatidylethanolamine (1-18:1, 2-18:1) -> H+ + S-adenosyl-L-homocysteine + phosphatidyl-N-methylethanolamine (1-18:1, 2-18:1)  (cytoplasm)
   Genes: CHO2 [YGR157W] or OPI3 [YJR073C]

269. phosphatidyl-N-methylethanolamine methyltransferase (1-18:1, 2-18:1), ER membrane
   S-adenosyl-L-methionine + phosphatidyl-N-methylethanolamine (1-18:1, 2-18:1) -> H+ + S-adenosyl-L-homocysteine + phosphatidyl-N,N-dimethylethanolamine (1-18:1, 2-18:1)  (cytoplasm)
   Genes: OPI3 [YJR073C]

270. phosphatidyl-N,N-dimethylethanolamine methyltransferase (1-18:1, 2-18:1), ER membrane
   S-adenosyl-L-methionine + phosphatidyl-N,N-dimethylethanolamine (1-18:1, 2-18:1) -> H+ + S-adenosyl-L-homocysteine + phosphatidylcholine (1-18:1, 2-18:1)  (cytoplasm)
   Genes: OPI3 [YJR073C]

271. cholinephosphotransferase (1-16:0, 2-16:1), ER membrane
   diglyceride (1-16:0, 2-16:1) + CDP-choline -> H+ + CMP + phosphatidylcholine (1-16:0, 2-16:1)  (cytoplasm)
   Genes: EPT1 [YHR123W] or CPT1 [YNL130C]

272. cholinephosphotransferase (1-16:1, 2-16:1), ER membrane
   diglyceride (1-16:1, 2-16:1) + CDP-choline -> H+ + CMP + phosphatidylcholine (1-16:1, 2-16:1)  (cytoplasm)
   Genes: EPT1 [YHR123W] or CPT1 [YNL130C]

273. cholinephosphotransferase (1-18:0, 2-16:1), ER membrane
   diglyceride (1-18:0, 2-16:1) + CDP-choline -> H+ + CMP + phosphatidylcholine (1-18:0, 2-16:1)  (cytoplasm)
   Genes: EPT1 [YHR123W] or CPT1 [YNL130C]

274. cholinephosphotransferase (1-18:1, 2-16:1), ER membrane
   diglyceride (1-18:1, 2-16:1) + CDP-choline -> H+ + CMP + phosphatidylcholine (1-18:1, 2-16:1)  (cytoplasm)
   Genes: EPT1 [YHR123W] or CPT1 [YNL130C]

275. cholinephosphotransferase (1-16:0, 2-18:1), ER membrane
   diglyceride (1-16:0, 2-18:1) + CDP-choline -> H+ + CMP + phosphatidylcholine (1-16:0, 2-18:1)  (cytoplasm)
   Genes: EPT1 [YHR123W] or CPT1 [YNL130C]

276. cholinephosphotransferase (1-16:1, 2-18:1), ER membrane
   diglyceride (1-16:1, 2-18:1) + CDP-choline -> H+ + CMP + phosphatidylcholine (1-16:1, 2-18:1)  (cytoplasm)
   Genes: EPT1 [YHR123W] or CPT1 [YNL130C]

277. cholinephosphotransferase (1-18:0, 2-18:1), ER membrane
   diglyceride (1-18:0, 2-18:1) + CDP-choline -> H+ + CMP + phosphatidylcholine (1-18:0, 2-18:1)  (cytoplasm)
   Genes: EPT1 [YHR123W] or CPT1 [YNL130C]

278. cholinephosphotransferase (1-18:1, 2-18:1), ER membrane
   diglyceride (1-18:1, 2-18:1) + CDP-choline -> H+ + CMP + phosphatidylcholine (1-18:1, 2-18:1)  (cytoplasm)
   Genes: EPT1 [YHR123W] or CPT1 [YNL130C]

279. CL synthase (1-16:1, 2-16:1, 3-16:0, 4-16:1), mitochondrial membrane
   CDP-diacylglycerol (1-16:1, 2-16:1) + phosphatidylglycerol (1-16:0, 2-16:1) -> 2 H+ + CMP + cardiolipin (1-16:1, 2-16:1, 3-16:0, 4-16:1)  (cytoplasm)
   Genes: CRD1 [YDL142C]
   Note: model.S(1588,1246) curated (PR #222)

280. CL synthase (1-16:1, 2-16:1, 3-16:1, 4-16:1), mitochondrial membrane
   CDP-diacylglycerol (1-16:1, 2-16:1) + phosphatidylglycerol (1-16:1, 2-16:1) -> 2 H+ + CMP + cardiolipin (1-16:1, 2-16:1, 3-16:1, 4-16:1)  (cytoplasm)
   Genes: CRD1 [YDL142C]
   Note: model.S(1588,1247) curated (PR #222)

281. CL synthase (1-16:1, 2-16:1, 3-18:0, 4-16:1), mitochondrial membrane
   CDP-diacylglycerol (1-16:1, 2-16:1) + phosphatidylglycerol (1-18:0, 2-16:1) -> 2 H+ + CMP + cardiolipin (1-16:1, 2-16:1, 3-18:0, 4-16:1)  (cytoplasm)
   Genes: CRD1 [YDL142C]
   Note: model.S(1588,1248) curated (PR #222)

282. CL synthase (1-16:1, 2-16:1, 3-18:1, 4-16:1), mitochondrial membrane
   CDP-diacylglycerol (1-16:1, 2-16:1) + phosphatidylglycerol (1-18:1, 2-16:1) -> 2 H+ + CMP + cardiolipin (1-16:1, 2-16:1, 3-18:1, 4-16:1)  (cytoplasm)
   Genes: CRD1 [YDL142C]
   Note: model.S(1588,1249) curated (PR #222)

283. CL synthase (1-16:1, 2-16:1, 3-16:1, 4-18:1), mitochondrial membrane
   CDP-diacylglycerol (1-16:1, 2-16:1) + phosphatidylglycerol (1-16:1, 2-18:1) -> 2 H+ + CMP + cardiolipin (1-16:1, 2-16:1, 3-16:1, 4-18:1)  (cytoplasm)
   Genes: CRD1 [YDL142C]
   Note: model.S(1588,1251) curated (PR #222)

284. CL synthase (1-18:0, 2-16:1, 3-16:0, 4-16:1), mitochondrial membrane
   CDP-diacylglycerol (1-18:0, 2-16:1) + phosphatidylglycerol (1-16:0, 2-16:1) -> 2 H+ + CMP + cardiolipin (1-18:0, 2-16:1, 3-16:0, 4-16:1)  (cytoplasm)
   Genes: CRD1 [YDL142C]
   Note: model.S(1588,1252) curated (PR #222)

285. CL synthase (1-18:0, 2-16:1, 3-16:1, 4-16:1), mitochondrial membrane
   CDP-diacylglycerol (1-18:0, 2-16:1) + phosphatidylglycerol (1-16:1, 2-16:1) -> 2 H+ + CMP + cardiolipin (1-18:0, 2-16:1, 3-16:1, 4-16:1)  (cytoplasm)
   Genes: CRD1 [YDL142C]
   Note: model.S(1588,1253) curated (PR #222)

286. CL synthase (1-18:0, 2-16:1, 3-18:0, 4-16:1), mitochondrial membrane
   CDP-diacylglycerol (1-18:0, 2-16:1) + phosphatidylglycerol (1-18:0, 2-16:1) -> 2 H+ + CMP + cardiolipin (1-18:0, 2-16:1, 3-18:0, 4-16:1)  (cytoplasm)
   Genes: CRD1 [YDL142C]
   Note: model.S(1588,1254) curated (PR #222)

287. CL (1-18:0, 2-16:1, 3-18:0, 4-16:1) phospholipase (1-position), mitochondrial membrane
   H2O + cardiolipin (1-18:0, 2-16:1, 3-18:0, 4-16:1) -> H+ + monolysocardiolipin (2-16:1, 3-18:0, 4-16:1) + stearate  (cytoplasm)
   Genes: CLD1 [YGR110W]

288. CL synthase (1-18:0, 2-16:1, 3-18:1, 4-16:1), mitochondrial membrane
   CDP-diacylglycerol (1-18:0, 2-16:1) + phosphatidylglycerol (1-18:1, 2-16:1) -> 2 H+ + CMP + cardiolipin (1-18:0, 2-16:1, 3-18:1, 4-16:1)  (cytoplasm)
   Genes: CRD1 [YDL142C]
   Note: model.S(1588,1255) curated (PR #222)

289. CL synthase (1-18:0, 2-16:1, 3-16:1, 4-18:1), mitochondrial membrane
   CDP-diacylglycerol (1-18:0, 2-16:1) + phosphatidylglycerol (1-16:1, 2-18:1) -> 2 H+ + CMP + cardiolipin (1-18:0, 2-16:1, 3-16:1, 4-18:1)  (cytoplasm)
   Genes: CRD1 [YDL142C]
   Note: model.S(1588,1257) curated (PR #222)

290. CL synthase (1-18:1, 2-16:1, 3-16:0, 4-16:1), mitochondrial membrane
   CDP-diacylglycerol (1-18:1, 2-16:1) + phosphatidylglycerol (1-16:0, 2-16:1) -> 2 H+ + CMP + cardiolipin (1-18:1, 2-16:1, 3-16:0, 4-16:1)  (cytoplasm)
   Genes: CRD1 [YDL142C]
   Note: model.S(1588,1258) curated (PR #222)

291. CL synthase (1-18:1, 2-16:1, 3-16:1, 4-16:1), mitochondrial membrane
   CDP-diacylglycerol (1-18:1, 2-16:1) + phosphatidylglycerol (1-16:1, 2-16:1) -> 2 H+ + CMP + cardiolipin (1-18:1, 2-16:1, 3-16:1, 4-16:1)  (cytoplasm)
   Genes: CRD1 [YDL142C]
   Note: model.S(1588,1259) curated (PR #222)

292. CL synthase (1-18:1, 2-16:1, 3-18:0, 4-16:1), mitochondrial membrane
   CDP-diacylglycerol (1-18:1, 2-16:1) + phosphatidylglycerol (1-18:0, 2-16:1) -> 2 H+ + CMP + cardiolipin (1-18:1, 2-16:1, 3-18:0, 4-16:1)  (cytoplasm)
   Genes: CRD1 [YDL142C]
   Note: model.S(1588,1260) curated (PR #222)

293. CL synthase (1-18:1, 2-16:1, 3-18:1, 4-16:1), mitochondrial membrane
   CDP-diacylglycerol (1-18:1, 2-16:1) + phosphatidylglycerol (1-18:1, 2-16:1) -> 2 H+ + CMP + cardiolipin (1-18:1, 2-16:1, 3-18:1, 4-16:1)  (cytoplasm)
   Genes: CRD1 [YDL142C]
   Note: model.S(1588,1261) curated (PR #222)

294. CL synthase (1-18:1, 2-16:1, 3-16:1, 4-18:1), mitochondrial membrane
   CDP-diacylglycerol (1-18:1, 2-16:1) + phosphatidylglycerol (1-16:1, 2-18:1) -> 2 H+ + CMP + cardiolipin (1-18:1, 2-16:1, 3-16:1, 4-18:1)  (cytoplasm)
   Genes: CRD1 [YDL142C]
   Note: model.S(1588,1263) curated (PR #222)

295. CL synthase (1-16:0, 2-18:1, 3-16:0, 4-16:1), mitochondrial membrane
   CDP-diacylglycerol (1-16:0, 2-18:1) + phosphatidylglycerol (1-16:0, 2-16:1) -> 2 H+ + CMP + cardiolipin (1-16:0, 2-18:1, 3-16:0, 4-16:1)  (cytoplasm)
   Genes: CRD1 [YDL142C]
   Note: model.S(1588,1264) curated (PR #222)

296. CL synthase (1-16:0, 2-18:1, 3-16:1, 4-16:1), mitochondrial membrane
   CDP-diacylglycerol (1-16:0, 2-18:1) + phosphatidylglycerol (1-16:1, 2-16:1) -> 2 H+ + CMP + cardiolipin (1-16:0, 2-18:1, 3-16:1, 4-16:1)  (cytoplasm)
   Genes: CRD1 [YDL142C]
   Note: model.S(1588,1265) curated (PR #222)

297. CL synthase (1-16:0, 2-18:1, 3-18:0, 4-16:1), mitochondrial membrane
   CDP-diacylglycerol (1-16:0, 2-18:1) + phosphatidylglycerol (1-18:0, 2-16:1) -> 2 H+ + CMP + cardiolipin (1-16:0, 2-18:1, 3-18:0, 4-16:1)  (cytoplasm)
   Genes: CRD1 [YDL142C]
   Note: model.S(1588,1266) curated (PR #222)

298. CL synthase (1-16:0, 2-18:1, 3-18:1, 4-16:1), mitochondrial membrane
   CDP-diacylglycerol (1-16:0, 2-18:1) + phosphatidylglycerol (1-18:1, 2-16:1) -> 2 H+ + CMP + cardiolipin (1-16:0, 2-18:1, 3-18:1, 4-16:1)  (cytoplasm)
   Genes: CRD1 [YDL142C]
   Note: model.S(1588,1267) curated (PR #222)

299. CL synthase (1-16:0, 2-18:1, 3-16:1, 4-18:1), mitochondrial membrane
   CDP-diacylglycerol (1-16:0, 2-18:1) + phosphatidylglycerol (1-16:1, 2-18:1) -> 2 H+ + CMP + cardiolipin (1-16:0, 2-18:1, 3-16:1, 4-18:1)  (cytoplasm)
   Genes: CRD1 [YDL142C]
   Note: model.S(1588,1269) curated (PR #222)

300. PC phospholipase B (1-16:0, 2-16:1), cell envelope
   phosphatidylcholine (1-16:0, 2-16:1) + H2O -> H+ + 1-acylglycerophosphocholine (16:0) + palmitoleate  (cytoplasm)
   Genes: PLB1 [YMR008C]

301. LPC phospholipase B (16:0), cell envelope
   H2O + 1-acylglycerophosphocholine (16:0) -> H+ + sn-glycero-3-phosphocholine + palmitate  (cytoplasm)
   Genes: PLB1 [YMR008C]

302. PC phospholipase B (1-16:1, 2-16:1), cell envelope
   H2O + phosphatidylcholine (1-16:1, 2-16:1) -> H+ + palmitoleate + 1-acylglycerophosphocholine (16:1)  (cytoplasm)
   Genes: PLB1 [YMR008C]

303. LPC phospholipase B (16:1), cell envelope
   H2O + 1-acylglycerophosphocholine (16:1) -> H+ + sn-glycero-3-phosphocholine + palmitoleate  (cytoplasm)
   Genes: PLB1 [YMR008C]

304. PC phospholipase B (1-18:0, 2-16:1), cell envelope
   H2O + phosphatidylcholine (1-18:0, 2-16:1) -> H+ + palmitoleate + 1-acylglycerophosphocholine (18:0)  (cytoplasm)
   Genes: PLB1 [YMR008C]

305. LPC phospholipase B (18:0), cell envelope
   H2O + 1-acylglycerophosphocholine (18:0) -> H+ + sn-glycero-3-phosphocholine + stearate  (cytoplasm)
   Genes: PLB1 [YMR008C]

306. PC phospholipase B (1-18:1, 2-16:1), cell envelope
   H2O + phosphatidylcholine (1-18:1, 2-16:1) -> H+ + palmitoleate + 1-acylglycerophosphocholine (18:1)  (cytoplasm)
   Genes: PLB1 [YMR008C]

307. LPC phospholipase B (18:1), cell envelope
   H2O + 1-acylglycerophosphocholine (18:1) -> H+ + sn-glycero-3-phosphocholine + oleate  (cytoplasm)
   Genes: PLB1 [YMR008C]

308. PC phospholipase B (1-16:0, 2-18:1), cell envelope
   H2O + phosphatidylcholine (1-16:0, 2-18:1) -> H+ + 1-acylglycerophosphocholine (16:0) + oleate  (cytoplasm)
   Genes: PLB1 [YMR008C]

309. PC phospholipase B (1-16:1, 2-18:1), cell envelope
   H2O + phosphatidylcholine (1-16:1, 2-18:1) -> H+ + 1-acylglycerophosphocholine (16:1) + oleate  (cytoplasm)
   Genes: PLB1 [YMR008C]

310. PC phospholipase B (1-18:0, 2-18:1), cell envelope
   H2O + phosphatidylcholine (1-18:0, 2-18:1) -> H+ + 1-acylglycerophosphocholine (18:0) + oleate  (cytoplasm)
   Genes: PLB1 [YMR008C]

311. PC phospholipase B (1-18:1, 2-18:1), cell envelope
   H2O + phosphatidylcholine (1-18:1, 2-18:1) -> H+ + 1-acylglycerophosphocholine (18:1) + oleate  (cytoplasm)
   Genes: PLB1 [YMR008C]

312. PE phospholipase B (1-16:0, 2-16:1), cell envelope
   H2O + phosphatidylethanolamine (1-16:0, 2-16:1) -> H+ + palmitoleate + 1-acylglycerophosphoethanolamine (16:0)  (cytoplasm)
   Genes: PLB2 [YMR006C] or PLB1 [YMR008C]

313. LPE phospholipase B (16:0), cell envelope
   H2O + 1-acylglycerophosphoethanolamine (16:0) -> H+ + palmitate + sn-glycero-3-phosphoethanolamine  (cytoplasm)
   Genes: PLB2 [YMR006C] or PLB1 [YMR008C]

314. PE phospholipase B (1-16:1, 2-16:1), cell envelope
   H2O + phosphatidylethanolamine (1-16:1, 2-16:1) -> H+ + palmitoleate + 1-acylglycerophosphoethanolamine (16:1)  (cytoplasm)
   Genes: PLB2 [YMR006C] or PLB1 [YMR008C]

315. LPE phospholipase B (16:1), cell envelope
   H2O + 1-acylglycerophosphoethanolamine (16:1) -> H+ + palmitoleate + sn-glycero-3-phosphoethanolamine  (cytoplasm)
   Genes: PLB2 [YMR006C] or PLB1 [YMR008C]

316. PE phospholipase B (1-18:0, 2-16:1), cell envelope
   H2O + phosphatidylethanolamine (1-18:0, 2-16:1) -> H+ + palmitoleate + 1-acylglycerophosphoethanolamine (18:0)  (cytoplasm)
   Genes: PLB2 [YMR006C] or PLB1 [YMR008C]

317. LPE phospholipase B (18:0), cell envelope
   H2O + 1-acylglycerophosphoethanolamine (18:0) -> H+ + stearate + sn-glycero-3-phosphoethanolamine  (cytoplasm)
   Genes: PLB2 [YMR006C] or PLB1 [YMR008C]

318. PE phospholipase B (1-18:1, 2-16:1), cell envelope
   H2O + phosphatidylethanolamine (1-18:1, 2-16:1) -> H+ + palmitoleate + 1-acylglycerophosphoethanolamine (18:1)  (cytoplasm)
   Genes: PLB2 [YMR006C] or PLB1 [YMR008C]

319. LPE phospholipase B (18:1), cell envelope
   H2O + 1-acylglycerophosphoethanolamine (18:1) -> H+ + oleate + sn-glycero-3-phosphoethanolamine  (cytoplasm)
   Genes: PLB2 [YMR006C] or PLB1 [YMR008C]

320. PE phospholipase B (1-16:0, 2-18:1), cell envelope
   H2O + phosphatidylethanolamine (1-16:0, 2-18:1) -> H+ + oleate + 1-acylglycerophosphoethanolamine (16:0)  (cytoplasm)
   Genes: PLB2 [YMR006C] or PLB1 [YMR008C]

321. PE phospholipase B (1-16:1, 2-18:1), cell envelope
   H2O + phosphatidylethanolamine (1-16:1, 2-18:1) -> H+ + oleate + 1-acylglycerophosphoethanolamine (16:1)  (cytoplasm)
   Genes: PLB2 [YMR006C] or PLB1 [YMR008C]

322. PE phospholipase B (1-18:0, 2-18:1), cell envelope
   H2O + phosphatidylethanolamine (1-18:0, 2-18:1) -> H+ + oleate + 1-acylglycerophosphoethanolamine (18:0)  (cytoplasm)
   Genes: PLB2 [YMR006C] or PLB1 [YMR008C]

323. PE phospholipase B (1-18:1, 2-18:1), cell envelope
   H2O + phosphatidylethanolamine (1-18:1, 2-18:1) -> H+ + oleate + 1-acylglycerophosphoethanolamine (18:1)  (cytoplasm)
   Genes: PLB2 [YMR006C] or PLB1 [YMR008C]

324. PI phospholipase B (1-16:0, 2-18:1), cell envelope
   1-phosphatidyl-1D-myo-inositol (1-16:0, 2-18:1) + H2O -> H+ + oleate + 1-acylglycerophosphoinositol (16:0)  (cytoplasm)
   Genes: PLB3 [YOL011W]

325. LPI phospholipase B (16:0), cell envelope
   H2O + 1-acylglycerophosphoinositol (16:0) -> 2 H+ + palmitate + 1-(sn-glycero-3-phospho)-1D-myo-inositol  (cytoplasm)
   Genes: PLB3 [YOL011W]
   Note: model.S(600,1752) curated (PR #222)

326. PG phospholipase C (1-16:0, 2-16:1), mitochondrial membrane
   H2O + phosphatidylglycerol (1-16:0, 2-16:1) -> 2 H+ + glycerol 3-phosphate + diglyceride (1-16:0, 2-16:1)  (cytoplasm)
   Genes: PGC1 [YPL206C]
   Note: model.S(1588,1772) curated (PR #222)

327. phosphatidylglycerolphosphate synthase (1-16:0, 2-18:1), mitochondrial membrane
   CDP-diacylglycerol (1-16:0, 2-18:1) + glycerol 3-phosphate -> CMP + 3-(3-sn-phosphatidyl)-sn-glycerol 1-phosphate (1-16:0, 2-18:1)  (cytoplasm)
   Genes: PGS1 [YCL004W]
   Note: model.S(1588,1232) curated (PR #222)

328. PGP phosphatase (1-16:0, 2-18:1), mitochondrial membrane
   3-(3-sn-phosphatidyl)-sn-glycerol 1-phosphate (1-16:0, 2-18:1) + H2O -> 2 H+ + phosphate + phosphatidylglycerol (1-16:0, 2-18:1)  (cytoplasm)
   Genes: GEP4 [YHR100C]
   Note: model.S(1588,1238) curated (PR #222)

329. CL synthase (1-16:1, 2-16:1, 3-16:0, 4-18:1), mitochondrial membrane
   CDP-diacylglycerol (1-16:1, 2-16:1) + phosphatidylglycerol (1-16:0, 2-18:1) -> 2 H+ + CMP + cardiolipin (1-16:1, 2-16:1, 3-16:0, 4-18:1)  (cytoplasm)
   Genes: CRD1 [YDL142C]
   Note: model.S(1588,1250) curated (PR #222)

330. CL synthase (1-18:0, 2-16:1, 3-16:0, 4-18:1), mitochondrial membrane
   CDP-diacylglycerol (1-18:0, 2-16:1) + phosphatidylglycerol (1-16:0, 2-18:1) -> 2 H+ + CMP + cardiolipin (1-18:0, 2-16:1, 3-16:0, 4-18:1)  (cytoplasm)
   Genes: CRD1 [YDL142C]
   Note: model.S(1588,1256) curated (PR #222)

331. CL synthase (1-18:1, 2-16:1, 3-16:0, 4-18:1), mitochondrial membrane
   CDP-diacylglycerol (1-18:1, 2-16:1) + phosphatidylglycerol (1-16:0, 2-18:1) -> 2 H+ + CMP + cardiolipin (1-18:1, 2-16:1, 3-16:0, 4-18:1)  (cytoplasm)
   Genes: CRD1 [YDL142C]
   Note: model.S(1588,1262) curated (PR #222)

332. CL synthase (1-16:0, 2-18:1, 3-16:0, 4-18:1), mitochondrial membrane
   CDP-diacylglycerol (1-16:0, 2-18:1) + phosphatidylglycerol (1-16:0, 2-18:1) -> 2 H+ + CMP + cardiolipin (1-16:0, 2-18:1, 3-16:0, 4-18:1)  (cytoplasm)
   Genes: CRD1 [YDL142C]
   Note: model.S(1588,1268) curated (PR #222)

333. CL (1-16:0, 2-18:1, 3-16:0, 4-18:1) phospholipase (1-position), mitochondrial membrane
   H2O + cardiolipin (1-16:0, 2-18:1, 3-16:0, 4-18:1) -> H+ + palmitate + monolysocardiolipin (2-18:1, 3-16:0, 4-18:1)  (cytoplasm)
   Genes: CLD1 [YGR110W]

334. PG phospholipase C (1-16:0, 2-18:1), mitochondrial membrane
   H2O + phosphatidylglycerol (1-16:0, 2-18:1) -> 2 H+ + glycerol 3-phosphate + diglyceride (1-16:0, 2-18:1)  (cytoplasm)
   Genes: PGC1 [YPL206C]
   Note: model.S(1588,1776) curated (PR #222)

335. PG phospholipase C (1-16:1, 2-16:1), mitochondrial membrane
   H2O + phosphatidylglycerol (1-16:1, 2-16:1) -> 2 H+ + glycerol 3-phosphate + diglyceride (1-16:1, 2-16:1)  (cytoplasm)
   Genes: PGC1 [YPL206C]
   Note: model.S(1588,1773) curated (PR #222)

336. PG phospholipase C (1-18:0, 2-16:1), mitochondrial membrane
   H2O + phosphatidylglycerol (1-18:0, 2-16:1) -> 2 H+ + glycerol 3-phosphate + diglyceride (1-18:0, 2-16:1)  (cytoplasm)
   Genes: PGC1 [YPL206C]
   Note: model.S(1588,1774) curated (PR #222)

337. PG phospholipase C (1-18:1, 2-16:1), mitochondrial membrane
   H2O + phosphatidylglycerol (1-18:1, 2-16:1) -> 2 H+ + glycerol 3-phosphate + diglyceride (1-18:1, 2-16:1)  (cytoplasm)
   Genes: PGC1 [YPL206C]
   Note: model.S(1588,1775) curated (PR #222)

338. PG phospholipase C (1-16:1, 2-18:1), mitochondrial membrane
   H2O + phosphatidylglycerol (1-16:1, 2-18:1) -> 2 H+ + glycerol 3-phosphate + diglyceride (1-16:1, 2-18:1)  (cytoplasm)
   Genes: PGC1 [YPL206C]
   Note: model.S(1588,1777) curated (PR #222)

339. PC phospholipase D (1-16:0, 2-16:1), cell envelope
   H+ + phosphatidylcholine (1-16:0, 2-16:1) + H2O -> choline + phosphatidate (1-16:0, 2-16:1)  (cytoplasm)
   Genes: SPO14 [YKR031C]
   Note: model.S(600,1778) curated (PR #222)

340. PC phospholipase D (1-16:1, 2-16:1), cell envelope
   H+ + H2O + phosphatidylcholine (1-16:1, 2-16:1) -> choline + phosphatidate (1-16:1, 2-16:1)  (cytoplasm)
   Genes: SPO14 [YKR031C]
   Note: model.S(600,1779) curated (PR #222)

341. PC phospholipase D (1-18:0, 2-16:1), cell envelope
   H+ + H2O + phosphatidylcholine (1-18:0, 2-16:1) -> choline + phosphatidate (1-18:0, 2-16:1)  (cytoplasm)
   Genes: SPO14 [YKR031C]
   Note: model.S(600,1780) curated (PR #222)

342. PC phospholipase D (1-18:1, 2-16:1), cell envelope
   H+ + H2O + phosphatidylcholine (1-18:1, 2-16:1) -> choline + phosphatidate (1-18:1, 2-16:1)  (cytoplasm)
   Genes: SPO14 [YKR031C]
   Note: model.S(600,1781) curated (PR #222)

343. PC phospholipase D (1-16:0, 2-18:1), cell envelope
   H+ + H2O + phosphatidylcholine (1-16:0, 2-18:1) -> choline + phosphatidate (1-16:0, 2-18:1)  (cytoplasm)
   Genes: SPO14 [YKR031C]
   Note: model.S(600,1782) curated (PR #222)

344. PC phospholipase D (1-16:1, 2-18:1), cell envelope
   H+ + H2O + phosphatidylcholine (1-16:1, 2-18:1) -> choline + phosphatidate (1-16:1, 2-18:1)  (cytoplasm)
   Genes: SPO14 [YKR031C]
   Note: model.S(600,1783) curated (PR #222)

345. PC phospholipase D (1-18:0, 2-18:1), cell envelope
   H+ + H2O + phosphatidylcholine (1-18:0, 2-18:1) -> choline + phosphatidate (1-18:0, 2-18:1)  (cytoplasm)
   Genes: SPO14 [YKR031C]
   Note: model.S(600,1784) curated (PR #222)

346. PC phospholipase D (1-18:1, 2-18:1), cell envelope
   H+ + H2O + phosphatidylcholine (1-18:1, 2-18:1) -> choline + phosphatidate (1-18:1, 2-18:1)  (cytoplasm)
   Genes: SPO14 [YKR031C]
   Note: model.S(600,1785) curated (PR #222)

347. Putative esterase YMR210W (EC 3.1.1.-)
   H2O + 1-oleoyl-sn-glycerol -> glycerol + H+ + oleate  (cytoplasm)
   Genes: MGL2 [YMR210W]
   Note: added after new annotation (PR #142)